Methylglyoxal Metabolism in an organism or community that the file does not name
Subsystem of iNbom (maureencarey/paradigm), a genome-scale metabolic model of an organism or community that the file does not name. It holds 3 reactions and 2 genes.
The model file names no subsystems; reactions are grouped by the subsystem or pathway that their identifiers have in BiGG, VMH, KEGG or MetaCyc, so a group may be only a fragment of its pathway.

1. L-Lactaldehyde:NADP+ 1-oxidoreductase, EC 1.2.1.49, 1.1.1.283
   H+ + Methylglyoxal + NADPH -> L-Lactaldehyde + NADP+  (cytoplasm)

2. Hydroxyacylglutathione hydrolase, EC 3.1.2.6
   H2O + (R)-S-Lactoylglutathione -> Reduced glutathione + H+ + D-Lactate  (cytoplasm)
   Genes: NBO_957gi001 or NBO_45g0002

3. Aldose reductase (methylglyoxal), EC 1.1.1.-
   H+ + Methylglyoxal + NADPH -> Acetol cytosol + NADP+  (cytoplasm)